Metabolic pathways - Rhizosphaericola mali (part 6 of 7)
KEGG pathway arac01100
Organism: Rhizosphaericola mali (Prokaryotes > Bacteria > Bacteroidota > Rhizosphaericola)
Derived from the reference map by orthology, which does not show that the pathway is active here.

Further reactions:
* Tetrahydrofolate <=> 10-Formyltetrahydrofolate. L-Methionyl-tRNA + 10-Formyltetrahydrofolate <=> Tetrahydrofolate + N-Formylmethionyl-tRNA (R03940, EC 2.1.2.9). Catalysed by methionyl-tRNA formyltransferase: E0W69_019795.
* Tetrahydrofolate <=> 5,10-Methenyltetrahydrofolate. 5'-Phosphoribosylglycinamide + 5,10-Methenyltetrahydrofolate + H2O <=> 5'-Phosphoribosyl-N-formylglycinamide + Tetrahydrofolate (R04326, EC 2.1.2.2). Catalysed by phosphoribosylglycinamide formyltransferase 1: E0W69_017940.
* Folate <=> Tetrahydrofolate. Tetrahydrofolate + 2 NADP+ <=> Folate + 2 NADPH + 2 H+ (R00940, EC 1.5.1.3). Catalysed by dihydrofolate reductase: E0W69_003980, E0W69_014360.
* Dihydrofolate <=> Folate. Dihydrofolate + NADP+ <=> Folate + NADPH + H+ (R02236, EC 1.5.1.3). Catalysed by dihydrofolate reductase: E0W69_003980, E0W69_014360.
* Thiosulfate <=> Sulfite. Thiosulfate + Cyanide ion <=> Sulfite + Thiocyanate (R01931, EC 2.8.1.1). Catalysed by thiosulfate sulfurtransferase: E0W69_002805.
* AMP <=> Adenine. AMP + H2O <=> Adenine + D-Ribose 5-phosphate (R00182, EC 3.2.2.4). Catalysed by AMP nucleosidase: E0W69_005840.
* Adenosine <=> Adenine. Adenosine + Orthophosphate <=> Adenine + alpha-D-Ribose 1-phosphate (R01561, EC 2.4.2.1). Catalysed by purine-nucleoside phosphorylase: E0W69_003900.
* dATP <=> dADP. dATP + Pyruvate <=> dADP + Phosphoenolpyruvate (R01138, EC 2.7.1.40). Catalysed by pyruvate kinase: pyk.
* dADP <=> dAMP. ATP + dAMP <=> ADP + dADP (R01547, EC 2.7.4.3). Catalysed by adenylate kinase: E0W69_014945.
* dAMP <=> Deoxyadenosine. dAMP + H2O <=> Deoxyadenosine + Orthophosphate (R02088, EC 3.1.3.5). Catalysed by 5'-nucleotidase: E0W69_013535; 5'/3'-nucleotidase: surE.
* Deoxyadenosine <=> Deoxyinosine. Deoxyadenosine + H2O <=> Deoxyinosine + Ammonia (R02556, EC 3.5.4.4). Catalysed by adenosine deaminase CECR1: E0W69_000770.
* Deoxyadenosine <=> Adenine. Deoxyadenosine + Orthophosphate <=> Adenine + 2-Deoxy-D-ribose 1-phosphate (R02557, EC 2.4.2.1). Catalysed by purine-nucleoside phosphorylase: E0W69_003900.
* dAMP <=> Deoxyadenosine. ATP + Deoxyadenosine <=> ADP + dAMP (R02089, EC 2.7.1.76). Catalysed by deoxyadenosine/deoxycytidine kinase: E0W69_004250.
* L-Methionine <=> L-Methionine S-oxide. L-Methionine + Thioredoxin disulfide + H2O <=> L-Methionine S-oxide + Thioredoxin (R02025, EC 1.8.4.14). Catalysed by L-methionine (R)-S-oxide reductase: E0W69_020060.
* Cob(I)yrinate a,c diamide <=> Adenosyl cobyrinate a,c diamide. Cob(I)yrinate a,c diamide + ATP <=> Adenosyl cobyrinate a,c diamide + Triphosphate (R05220, EC 2.5.1.17). Catalysed by cob(I)alamin adenosyltransferase: E0W69_017930.
* Hypoxanthine <=> Adenine. Adenine + H2O <=> Hypoxanthine + Ammonia (R01244, EC 3.5.4.2). Catalysed by adenine deaminase: ade (E0W69_012755).
* Hypoxanthine <=> Deoxyinosine. Deoxyinosine + Orthophosphate <=> Hypoxanthine + 2-Deoxy-D-ribose 1-phosphate (R02748, EC 2.4.2.1). Catalysed by purine-nucleoside phosphorylase: E0W69_003900.
* IMP <=> Hypoxanthine. IMP + Diphosphate <=> Hypoxanthine + 5-Phospho-alpha-D-ribose 1-diphosphate (R01132, EC 2.4.2.8). Catalysed by hypoxanthine phosphoribosyltransferase: hpt.
* IMP <=> GMP. IMP + Ammonia + NADP+ <=> GMP + NADPH + H+ (R01134, EC 1.7.1.7). Catalysed by GMP reductase: E0W69_015055.
* Dimethylallyl diphosphate <=> tRNA containing 6-isopentenyladenosine. Dimethylallyl diphosphate + tRNA adenine <=> Diphosphate + tRNA containing 6-isopentenyladenosine (R01122, EC 2.5.1.75). Catalysed by tRNA dimethylallyltransferase: miaA (E0W69_002165).
* D-Fructose <=> D-Fructose 6-phosphate. ATP + D-Fructose <=> ADP + D-Fructose 6-phosphate (R00760, EC 2.7.1.4). Catalysed by fructokinase: E0W69_012670.
* D-Fructose 1-phosphate <=> Glycerone phosphate. D-Fructose 1-phosphate <=> Glycerone phosphate + D-Glyceraldehyde (R02568, EC 4.1.2.13). Catalysed by fructose-bisphosphate aldolase, class II: fbaA; fructose-bisphosphate aldolase, class I: E0W69_018355.
* alpha-D-Glucose <=> beta-D-Glucose (R01602, EC 5.1.3.3). Catalysed by aldose 1-epimerase: E0W69_008240, E0W69_018760.
* beta-D-Glucose <=> beta-D-Glucose 6-phosphate. ATP + beta-D-Glucose <=> ADP + beta-D-Glucose 6-phosphate (R01600, EC 2.7.1.2). Catalysed by glucokinase: E0W69_000065, E0W69_004820.
* beta-D-Glucose <=> beta-D-Glucose 6-phosphate. Polyphosphate + beta-D-Glucose <=> Polyphosphate + beta-D-Glucose 6-phosphate (R02187, EC 2.7.1.63). Catalysed by polyphosphate glucokinase: E0W69_018500.
* alpha-D-Glucose <=> Dextrin. Dextrin + H2O <=> D-Glucose + Dextrin (R01791, EC 3.2.1.3). Catalysed by glucan 1,4-alpha-glucosidase: E0W69_017665.
* CTP <=> CMP. CTP + H2O <=> CMP + Diphosphate (R00515, EC 3.6.1.-). Catalysed by nucleoside triphosphate pyrophosphatase: maf (E0W69_003675).
* CMP <=> Cytidine. CMP + H2O <=> Cytidine + Orthophosphate (R00511, EC 3.1.3.5). Catalysed by 5'-nucleotidase: E0W69_013535; 5'/3'-nucleotidase: surE.
* Cytidine <=> Uridine. Cytidine + H2O <=> Uridine + Ammonia (R01878, EC 3.5.4.5). Catalysed by cytidine deaminase: E0W69_011230.
* CDP <=> CMP. ATP + CMP <=> ADP + CDP (R00512, EC 2.7.4.25). Catalysed by CMP/dCMP kinase: E0W69_003785.
* dCTP <=> dUTP. dCTP + H2O <=> dUTP + Ammonia (R02325, EC 3.5.4.13). Catalysed by dCTP deaminase: E0W69_015025.
* L-Serine <=> Dehydroalanine. L-Serine <=> Dehydroalanine + H2O (R00590, EC 4.3.1.17). Catalysed by L-serine dehydratase: E0W69_017805.
* L-Serine <=> L-Cysteine. L-Serine + Hydrogen sulfide <=> L-Cysteine + H2O (R00891, EC 4.2.1.22). Catalysed by cystathionine beta-synthase: E0W69_004160.
* L-Serine <=> 5,10-Methylenetetrahydromethanopterin. L-Serine + 5,6,7,8-Tetrahydromethanopterin <=> 5,10-Methylenetetrahydromethanopterin + Glycine + H2O (R09099, EC 2.1.2.1). Catalysed by glycine hydroxymethyltransferase: E0W69_019980.
* Chitin <=> N-Acetyl-D-glucosamine. Chitin + H2O <=> N-Acetyl-D-glucosamine + Chitin (R01206, EC 3.2.1.14). Catalysed by chitinase: E0W69_002995.
* Chitin <=> Chitobiose. Chitin + H2O <=> Chitobiose + Chitin (R02334, EC 3.2.1.14). Catalysed by chitinase: E0W69_002995.
* Chitobiose <=> N-Acetyl-D-glucosamine. Chitobiose + H2O <=> 2 N-Acetyl-D-glucosamine (R00022, EC 3.2.1.52). Catalysed by beta-N-acetylhexosaminidase: E0W69_018990; hexosaminidase: E0W69_000995, E0W69_012595, E0W69_012980.
* Uroporphyrinogen I <=> Coproporphyrinogen I. Uroporphyrinogen I <=> Coproporphyrinogen I + 4 CO2 (R04972, EC 4.1.1.37). Catalysed by uroporphyrinogen decarboxylase: hemE.
* Protoporphyrin <=> Magnesium protoporphyrin. ATP + Protoporphyrin + Magnesium cation + H2O <=> ADP + Orthophosphate + Magnesium protoporphyrin + 2 H+ (R03877, EC 6.6.1.1). Catalysed by magnesium chelatase subunit I: E0W69_001565.
* Heme <=> Heme O. Heme + H2O + trans,trans-Farnesyl diphosphate <=> Heme O + Diphosphate (R07411, EC 2.5.1.141). Catalysed by heme o synthase: cyoE (E0W69_017985).
* Heme O <=> Heme A. Heme O + H2O + 2 Acceptor <=> Heme A + 2 Reduced acceptor (R07412, EC 1.17.99.9). Catalysed by heme a synthase: E0W69_018240.
* Hydroxyproline <=> L-1-Pyrroline-3-hydroxy-5-carboxylate. Hydroxyproline + NAD+ <=> L-1-Pyrroline-3-hydroxy-5-carboxylate + NADH + H+ (R03291, EC 1.5.1.2). Catalysed by pyrroline-5-carboxylate reductase: E0W69_005850, proC.
* Hydroxyproline <=> L-1-Pyrroline-3-hydroxy-5-carboxylate. Hydroxyproline + NADP+ <=> L-1-Pyrroline-3-hydroxy-5-carboxylate + NADPH + H+ (R03293, EC 1.5.1.2). Catalysed by pyrroline-5-carboxylate reductase: E0W69_005850, proC.
* alpha-D-Ribose 1-phosphate <=> D-Ribose 5-phosphate (R01057, EC 5.4.2.2). Catalysed by phosphoglucomutase: E0W69_019745.
* UMP <=> UTP. UTP + H2O <=> UMP + Diphosphate (R00662, EC 3.6.1.-). Catalysed by nucleoside triphosphate pyrophosphatase: maf.
* UMP <=> Uridine. UMP + H2O <=> Uridine + Orthophosphate (R00963, EC 3.1.3.5). Catalysed by 5'-nucleotidase: E0W69_013535; 5'/3'-nucleotidase: surE.
* UMP <=> Uracil. UMP + Diphosphate <=> Uracil + 5-Phospho-alpha-D-ribose 1-diphosphate (R00966, EC 2.4.2.9). Catalysed by uracil phosphoribosyltransferase: E0W69_012740; pyrimidine operon attenuation protein / uracil phosphoribosyltransferase: pyrR (E0W69_005925), E0W69_019740.
* Thiamin diphosphate <=> Thiamin monophosphate. Thiamin diphosphate + H2O <=> Thiamin monophosphate + Orthophosphate (R00615, EC 3.6.1.-). Catalysed by ribosome biogenesis GTPase / thiamine phosphate phosphatase: rsgA.
* Thiamin diphosphate <=> Thiamin triphosphate. Thiamin diphosphate + ADP <=> Thiamin triphosphate + AMP (R11319, EC 2.7.4.3). Catalysed by adenylate kinase: E0W69_014945.
* 1-Phosphatidyl-D-myo-inositol <=> Inositol 1-phosphate. 1-Phosphatidyl-D-myo-inositol + H2O <=> Inositol 1-phosphate + 1,2-Diacyl-sn-glycerol (R03332, EC 3.1.4.3). Catalysed by phospholipase C: E0W69_003370, E0W69_014505.
* Inositol 1-phosphate <=> myo-Inositol. Inositol 1-phosphate + H2O <=> myo-Inositol + Orthophosphate (R01185, EC 3.1.3.25). Catalysed by myo-inositol-1(or 4)-monophosphatase: E0W69_013700, E0W69_016630.
* Menaquinone <=> Menaquinol. Menaquinone + H+ + NADH <=> Menaquinol + NAD+ (R02964, EC 1.6.5.2). Catalysed by NAD(P)H dehydrogenase (quinone): E0W69_006955.
* 2-Polyprenyl-6-methoxy-1,4-benzoquinone <=> 2-Polyprenyl-3-methyl-6-methoxy-1,4-benzoquinone. 2-Polyprenyl-6-methoxy-1,4-benzoquinone + S-Adenosyl-L-methionine <=> 2-Polyprenyl-3-methyl-6-methoxy-1,4-benzoquinone + S-Adenosyl-L-homocysteine (R08774). Catalysed by demethylmenaquinone methyltransferase / 2-methoxy-6-polyprenyl-1,4-benzoquinol methylase: ubiE.
* Links Ubiquinol and Ubiquinone. 2 Ubiquinol + Oxygen + 4 H+ <=> 2 Ubiquinone + 2 H2O + 4 H+ (R11325, EC 7.1.1.7). Catalysed by cytochrome bd ubiquinol oxidase subunit I: E0W69_008345; cytochrome bd ubiquinol oxidase subunit II: E0W69_008350.
* meso-2,6-Diaminoheptanedioate <=> UDP-N-acetylmuramoyl-L-alanyl-gamma-D-glutamyl-meso-2,6-diaminopimelate. ATP + UDP-N-acetylmuramoyl-L-alanyl-D-glutamate + meso-2,6-Diaminoheptanedioate <=> ADP + Orthophosphate + UDP-N-acetylmuramoyl-L-alanyl-gamma-D-glutamyl-meso-2,6-diaminopimelate (R02788, EC 6.3.2.13). Catalysed by UDP-N-acetylmuramoyl-L-alanyl-D-glutamate--2,6-diaminopimelate ligase: E0W69_020210.
* UDP-N-acetylmuramoyl-L-alanyl-gamma-D-glutamyl-meso-2,6-diaminopimelate <=> UDP-N-acetylmuramoyl-L-alanyl-D-glutamyl-6-carboxy-L-lysyl-D-alanyl-D-alanine. ATP + UDP-N-acetylmuramoyl-L-alanyl-gamma-D-glutamyl-meso-2,6-diaminopimelate + D-Alanyl-D-alanine <=> ADP + Orthophosphate + UDP-N-acetylmuramoyl-L-alanyl-D-glutamyl-6-carboxy-L-lysyl-D-alanyl-D-alanine (R04617, EC 6.3.2.10). Catalysed by Alr-MurF fusion protein: E0W69_016470; UDP-N-acetylmuramoyl-tripeptide--D-alanyl-D-alanine ligase: E0W69_002460.
* UDP-N-acetylmuramoyl-L-alanyl-D-glutamyl-6-carboxy-L-lysyl-D-alanyl-D-alanine <=> Undecaprenyl-diphospho-N-acetylmuramoyl-L-alanyl-D-glutamyl-meso-2,6-diaminopimeloyl-D-alanyl-D-alanine. UDP-N-acetylmuramoyl-L-alanyl-D-glutamyl-6-carboxy-L-lysyl-D-alanyl-D-alanine + di-trans,poly-cis-Undecaprenyl phosphate <=> UMP + Undecaprenyl-diphospho-N-acetylmuramoyl-L-alanyl-D-glutamyl-meso-2,6-diaminopimeloyl-D-alanyl-D-alanine (R05630, EC 2.7.8.13). Catalysed by phospho-N-acetylmuramoyl-pentapeptide-transferase: E0W69_020215.
* Undecaprenyl-diphospho-N-acetylmuramoyl-L-alanyl-D-glutamyl-meso-2,6-diaminopimeloyl-D-alanyl-D-alanine <=> Undecaprenyl-diphospho-N-acetylmuramoyl-(N-acetylglucosamine)-L-alanyl-D-glutamyl-meso-2,6-diaminopimeloyl-D-alanyl-D-alanine. Undecaprenyl-diphospho-N-acetylmuramoyl-L-alanyl-D-glutamyl-meso-2,6-diaminopimeloyl-D-alanyl-D-alanine + UDP-N-acetyl-alpha-D-glucosamine <=> Undecaprenyl-diphospho-N-acetylmuramoyl-(N-acetylglucosamine)-L-alanyl-D-glutamyl-meso-2,6-diaminopimeloyl-D-alanyl-D-alanine + UDP (R05032, EC 2.4.1.227). Catalysed by UDP-N-acetylglucosamine--N-acetylmuramyl-(pentapeptide) pyrophosphoryl-undecaprenol N-acetylglucosamine transferase: murG (E0W69_000010).
* Sucrose <=> D-Glucose + D-Fructose. Sucrose + H2O <=> D-Fructose + D-Glucose (R00801, EC 3.2.1.20). Catalysed by alpha-glucosidase: E0W69_008265, E0W69_010770, E0W69_016310.
* alpha,alpha-Trehalose <=> D-Glucose. alpha,alpha-Trehalose + H2O <=> 2 D-Glucose (R00010, EC 3.2.1.28). Catalysed by alpha,alpha-trehalase: treF (E0W69_000990).
* UDP-glucose <=> alpha,alpha'-Trehalose 6-phosphate. UDP-glucose + alpha-D-Glucose 6-phosphate <=> UDP + alpha,alpha'-Trehalose 6-phosphate (R02737, EC 2.4.1.15). Catalysed by trehalose 6-phosphate synthase/phosphatase: E0W69_004450.
* alpha,alpha'-Trehalose 6-phosphate <=> alpha,alpha-Trehalose. alpha,alpha'-Trehalose 6-phosphate + H2O <=> alpha,alpha-Trehalose + Orthophosphate (R02778, EC 3.1.3.12). Catalysed by trehalose 6-phosphate synthase/phosphatase: E0W69_004450.
* Cellobiose <=> D-Glucose. Cellobiose + H2O <=> 2 D-Glucose (R00306, EC 3.2.1.21). Catalysed by beta-glucosidase: E0W69_005915, E0W69_012880, bglX; beta-glucosidase: E0W69_005905.
* Cellodextrin <=> Cellobiose. Cellodextrin + (n-2) H2O <=> (n-2) D-Glucose + Cellobiose (R02887, EC 3.2.1.21). Catalysed by beta-glucosidase: E0W69_005915, E0W69_012880, bglX; beta-glucosidase: E0W69_005905.
* beta-D-Glucoside <=> D-Glucose. beta-D-Glucoside + H2O <=> D-Glucose + ROH (R03527, EC 3.2.1.21). Catalysed by beta-glucosidase: E0W69_005915, E0W69_012880, bglX; beta-glucosidase: E0W69_005905.
* L-Arabinose <=> L-Ribulose (R01761, EC 5.3.1.4). Catalysed by L-arabinose isomerase: araA (E0W69_008295).
* O-Succinyl-L-homoserine <=> L-Homocysteine. O-Succinyl-L-homoserine + Hydrogen sulfide <=> L-Homocysteine + Succinate (R01288, EC 2.5.1.-). Catalysed by O-succinylhomoserine sulfhydrylase: E0W69_002405.
* Indolepyruvate <=> Indole-3-acetaldehyde. Indolepyruvate <=> Indole-3-acetaldehyde + CO2 (R01974, EC 4.1.1.74). Catalysed by indolepyruvate decarboxylase: E0W69_007350.
* 3-Hydroxyanthranilate <=> Cinnavalininate. 2 3-Hydroxyanthranilate + 4 Oxygen <=> Cinnavalininate + 2 Superoxide + 2 Hydrogen peroxide + 2 H+ (R02670, EC 1.11.1.21, 1.11.1.6). Catalysed by catalase: E0W69_006435, E0W69_016425, E0W69_017230; catalase-peroxidase: katG.
* Nicotinate D-ribonucleotide <=> Nicotinate. Nicotinate D-ribonucleotide + Diphosphate + ADP + Orthophosphate <=> Nicotinate + 5-Phospho-alpha-D-ribose 1-diphosphate + ATP + H2O + H+ (R01724, EC 6.3.4.21). Catalysed by nicotinate phosphoribosyltransferase: pncB (E0W69_013015).
* Nicotinate <=> Nicotinamide. Nicotinamide + H2O <=> Nicotinate + Ammonia (R01268, EC 3.5.1.19). Catalysed by nicotinamidase/pyrazinamidase: pncA (E0W69_019660).
* Nicotinate D-ribonucleotide <=> Nicotinate D-ribonucleoside. Nicotinate D-ribonucleotide + H2O <=> Nicotinate D-ribonucleoside + Orthophosphate (R03346, EC 3.1.3.5). Catalysed by 5'-nucleotidase: E0W69_013535; 5'/3'-nucleotidase: surE.
* Nicotinate D-ribonucleoside <=> Nicotinate. Nicotinate D-ribonucleoside + Orthophosphate <=> Nicotinate + alpha-D-Ribose 1-phosphate + H+ (R02295, EC 2.4.2.1). Catalysed by purine-nucleoside phosphorylase: E0W69_003900.
* NAD+ <=> NADP+. ATP + NAD+ <=> ADP + NADP+ (R00104, EC 2.7.1.23). Catalysed by NAD+ kinase: E0W69_019530.
* NAD+ <=> Nicotinamide. NAD+ + Histone N6-acetyl-L-lysine + H2O <=> Nicotinamide + Histone-L-lysine + O-Acetyl-ADP-ribose + H+ (R10633, EC 2.3.1.286). Catalysed by NAD-dependent protein deacetylase/lipoamidase: E0W69_012810.
* NAD+ <=> Nicotinamide. NAD+ + Protein N6-acetyl-L-lysine + H2O <=> Nicotinamide + Protein lysine + O-Acetyl-ADP-ribose + H+ (R10634, EC 2.3.1.286). Catalysed by NAD-dependent protein deacetylase/lipoamidase: E0W69_012810.
* dGDP <=> dGTP. dGTP + Pyruvate <=> dGDP + Phosphoenolpyruvate (R01858, EC 2.7.1.40). Catalysed by pyruvate kinase: pyk.
* dGDP <=> dGMP. ATP + dGMP <=> ADP + dGDP (R02090, EC 2.7.4.8). Catalysed by guanylate kinase: E0W69_000810.
* dCDP <=> dCMP. ATP + dCMP <=> ADP + dCDP (R01665, EC 2.7.4.25). Catalysed by CMP/dCMP kinase: E0W69_003785.
* 1,4-beta-D-Mannan <=> D-Mannose. 1,4-beta-D-Mannan + (n-1) H2O <=> n D-Mannose (R01332, EC 3.2.1.78). Catalysed by mannan endo-1,4-beta-mannosidase: E0W69_014590; mannan endo-1,4-beta-mannosidase: E0W69_014625.
* L-Alanine <=> Pyruvate. L-Alanine + NAD+ + H2O <=> Pyruvate + Ammonia + NADH + H+ (R00396, EC 1.4.1.1). Catalysed by alanine dehydrogenase: E0W69_016590.
* L-Alanine <=> D-Alanine (R00401, EC 5.1.1.1). Catalysed by Alr-MurF fusion protein: E0W69_016470.
* Formate <=> Oxalate. Oxalate <=> Formate + CO2 (R00522, EC 4.1.1.2). Catalysed by oxalate decarboxylase: E0W69_007105.
* L-Citrulline <=> L-Arginine. L-Arginine + H2O <=> L-Citrulline + Ammonia (R00552, EC 3.5.3.6). Catalysed by arginine deiminase: E0W69_018195.
* Indole <=> L-Tryptophan. L-Serine + Indole <=> L-Tryptophan + H2O (R00674, EC 4.2.1.20). Catalysed by tryptophan synthase alpha chain: E0W69_004610; tryptophan synthase beta chain: trpB.
* Pyridoxal phosphate <=> Pyridoxamine phosphate. Pyridoxamine phosphate + H2O + Oxygen <=> Pyridoxal phosphate + Ammonia + Hydrogen peroxide (R00277, EC 1.4.3.5). Catalysed by pyridoxamine 5'-phosphate oxidase: pdxH.
* Pyridoxamine phosphate <=> Pyridoxamine. ATP + Pyridoxamine <=> ADP + Pyridoxamine phosphate (R02493, EC 2.7.1.35). Catalysed by pyridoxine kinase: thiD.
* D-Gluconic acid <=> 6-Phospho-D-gluconate. ATP + D-Gluconic acid <=> ADP + 6-Phospho-D-gluconate (R01737, EC 2.7.1.12). Catalysed by gluconokinase: E0W69_018610.
* 2-Dehydro-3-deoxy-D-gluconate <=> (4S)-4,6-Dihydroxy-2,5-dioxohexanoate. 2-Dehydro-3-deoxy-D-gluconate + NAD+ <=> (4S)-4,6-Dihydroxy-2,5-dioxohexanoate + NADH + H+ (R01542, EC 1.1.1.127). Catalysed by 2-dehydro-3-deoxy-D-gluconate 5-dehydrogenase: kduD (E0W69_003735).
* O-Phospho-L-serine <=> L-Cysteine. O-Phospho-L-serine + Hydrogen sulfide <=> L-Cysteine + Orthophosphate (R07274, EC 2.5.1.47). Catalysed by cysteine synthase: E0W69_012225.
* Thiamine <=> 5-(2-Hydroxyethyl)-4-methylthiazole + 4-Amino-5-hydroxymethyl-2-methylpyrimidine. Thiamine + H2O <=> 4-Amino-5-hydroxymethyl-2-methylpyrimidine + 5-(2-Hydroxyethyl)-4-methylthiazole + H+ (R02133, EC 3.5.99.2). Catalysed by thiaminase (transcriptional activator TenA): tenA (E0W69_005535).
* 4-Amino-5-aminomethyl-2-methylpyrimidine <=> 4-Amino-5-hydroxymethyl-2-methylpyrimidine. 4-Amino-5-aminomethyl-2-methylpyrimidine + H2O <=> 4-Amino-5-hydroxymethyl-2-methylpyrimidine + Ammonia (R09993, EC 3.5.99.2). Catalysed by thiaminase (transcriptional activator TenA): tenA.
* Tryptamine <=> Indole-3-acetaldehyde. Tryptamine + H2O + Oxygen <=> Indole-3-acetaldehyde + Ammonia + Hydrogen peroxide (R02173, EC 1.4.3.4). Catalysed by monoamine oxidase: E0W69_012965.
* Thymidine <=> dTMP. ATP + Thymidine <=> ADP + dTMP (R01567, EC 2.7.1.21). Catalysed by thymidine kinase: E0W69_000565.
* dTTP <=> dTMP. dTTP + H2O <=> dTMP + Diphosphate (R11323, EC 3.6.1.-). Catalysed by nucleoside triphosphate pyrophosphatase: maf.
* Thymidine <=> dTMP. dTMP + H2O <=> Thymidine + Orthophosphate (R01569, EC 3.1.3.5). Catalysed by 5'-nucleotidase: E0W69_013535; 5'/3'-nucleotidase: surE.
* 3-Hydroxypimeloyl-CoA <=> 3-Oxopimeloyl-CoA. 3-Hydroxypimeloyl-CoA + NAD+ <=> 3-Oxopimeloyl-CoA + NADH + H+ (R05305, EC 1.1.1.35). Catalysed by 3-hydroxyacyl-CoA dehydrogenase: E0W69_012285.
* 3-Oxopimeloyl-CoA <=> Glutaryl-CoA. 3-Oxopimeloyl-CoA + CoA <=> Glutaryl-CoA + Acetyl-CoA (R05586, EC 2.3.1.16). Catalysed by acetyl-CoA acyltransferase: E0W69_012290.
* Biotin <=> Biotinyl-5'-AMP. ATP + Biotin <=> Diphosphate + Biotinyl-5'-AMP (R01074, EC 6.3.4.15). Catalysed by BirA family transcriptional regulator, biotin operon repressor / biotin---[acetyl-CoA-carboxylase] ligase: E0W69_018780.
* Biotinyl-5'-AMP <=> Holo-[carboxylase]. Biotinyl-5'-AMP + Apo-[carboxylase] <=> AMP + Holo-[carboxylase] (R05145, EC 6.3.4.15). Catalysed by BirA family transcriptional regulator, biotin operon repressor / biotin---[acetyl-CoA-carboxylase] ligase: E0W69_018780.
* HCO3- <=> CO2. HCO3- + H+ <=> CO2 + H2O (R10092, EC 4.2.1.1). Catalysed by carbonic anhydrase: E0W69_002885.
* Starch <=> alpha-D-Glucose. Starch + H2O <=> D-Glucose + Starch (R01790, EC 3.2.1.3). Catalysed by glucan 1,4-alpha-glucosidase: E0W69_017665.
* Starch <=> Dextrin. Starch <=> Dextrin + Maltose (R02112, EC 3.2.1.1). Catalysed by alpha-amylase: amyA (E0W69_015380).
* Maltodextrin <=> Maltose. Maltodextrin + H2O <=> Maltose (R11262, EC 3.2.1.1). Catalysed by alpha-amylase: amyA.
* Maltose <=> D-Glucose. Maltose + H2O <=> 2 D-Glucose (R00028, EC 3.2.1.20). Catalysed by alpha-glucosidase: E0W69_008265, E0W69_010770, E0W69_016310.
* Maltose <=> D-Glucose. Maltose + Orthophosphate <=> D-Glucose + beta-D-Glucose 1-phosphate (R01555, EC 2.4.1.8). Catalysed by maltose phosphorylase: E0W69_017630.
* Maltose <=> D-Glucose. Amylose + n D-Glucose <=> n Maltose (R05196, EC 2.4.1.25). Catalysed by 4-alpha-glucanotransferase: E0W69_003895.
* Tetrahydrobiopterin <=> 7,8-Dihydrobiopterin. Tetrahydrobiopterin + NADP+ <=> 7,8-Dihydrobiopterin + NADPH + H+ (R11765, EC 1.5.1.3). Catalysed by dihydrofolate reductase: E0W69_003980, E0W69_014360.
* Naringenin 7-O-beta-D-glucoside <=> Naringin. Naringin + H2O <=> Naringenin 7-O-beta-D-glucoside + beta-L-Rhamnose (R13064, EC 3.2.1.40). Catalysed by alpha-L-rhamnosidase: E0W69_006765, E0W69_007975, E0W69_008005, E0W69_008075.
* Naringenin <=> Naringenin 7-O-beta-D-glucoside. Naringenin 7-O-beta-D-glucoside + H2O <=> Naringenin + beta-D-Glucose (R13081, EC 3.2.1.21). Catalysed by beta-glucosidase: E0W69_005915, E0W69_012880, bglX; beta-glucosidase: E0W69_005905.
* Tyramine <=> 4-Hydroxyphenylacetaldehyde. Tyramine + H2O + Oxygen <=> 4-Hydroxyphenylacetaldehyde + Ammonia + Hydrogen peroxide (R02382, EC 1.4.3.4). Catalysed by monoamine oxidase: E0W69_012965.
* (S)-4-Hydroxymandelonitrile <=> Dhurrin. Dhurrin + H2O <=> (S)-4-Hydroxymandelonitrile + beta-D-Glucose (R10035, EC 3.2.1.21). Catalysed by beta-glucosidase: E0W69_005915, E0W69_012880, bglX; beta-glucosidase: E0W69_005905.
* N-Acylsphingosine <=> Glucosylceramide. Glucosylceramide + H2O <=> D-Glucose + N-Acylsphingosine (R01498, EC 3.2.1.45). Catalysed by glucosylceramidase: E0W69_003090, E0W69_004800.
* Reduced FMN <=> Prenylated FMNH2. Dimethylallyl phosphate + Reduced FMN <=> Prenylated FMNH2 + Orthophosphate (R11225, EC 2.5.1.129). Catalysed by flavin prenyltransferase: E0W69_000370.
* L-Ribulose 5-phosphate <=> L-Ribulose. ATP + L-Ribulose <=> ADP + L-Ribulose 5-phosphate (R02439, EC 2.7.1.16). Catalysed by L-ribulokinase: E0W69_008305.
* Molybdoenzyme molybdenum cofactor <=> Guanylyl molybdenum cofactor. Molybdoenzyme molybdenum cofactor + GTP <=> Guanylyl molybdenum cofactor + Diphosphate (R11581, EC 2.7.7.77). Catalysed by molybdenum cofactor guanylyltransferase: E0W69_006895.
* Dopamine <=> 3,4-Dihydroxyphenylacetaldehyde. Dopamine + H2O + Oxygen <=> 3,4-Dihydroxyphenylacetaldehyde + Ammonia + Hydrogen peroxide (R04300, EC 1.4.3.4). Catalysed by monoamine oxidase: E0W69_012965.
* 3-Methoxytyramine <=> 3-Methoxy-4-hydroxyphenylacetaldehyde. 3-Methoxytyramine + H2O + Oxygen <=> 3-Methoxy-4-hydroxyphenylacetaldehyde + Hydrogen peroxide + Ammonia (R04890, EC 1.4.3.4). Catalysed by monoamine oxidase: E0W69_012965.
* Propanoate <=> Propanoyl phosphate. ATP + Propanoate <=> ADP + Propanoyl phosphate (R01353, EC 2.7.2.1). Catalysed by acetate kinase: E0W69_002620, E0W69_004880.
* D-Tagatose 6-phosphate <=> D-Tagatose 1,6-bisphosphate. D-Tagatose 6-phosphate + ATP <=> D-Tagatose 1,6-bisphosphate + ADP (R03236, EC 2.7.1.11). Catalysed by 6-phosphofructokinase 1: pfkA.
* D-Tagatose 6-phosphate <=> D-Tagatose 1,6-bisphosphate. CTP + D-Tagatose 6-phosphate <=> CDP + D-Tagatose 1,6-bisphosphate (R03237, EC 2.7.1.11). Catalysed by 6-phosphofructokinase 1: pfkA.
* D-Tagatose 6-phosphate <=> D-Tagatose 1,6-bisphosphate. UTP + D-Tagatose 6-phosphate <=> UDP + D-Tagatose 1,6-bisphosphate (R03238, EC 2.7.1.11). Catalysed by 6-phosphofructokinase 1: pfkA.
* D-Tagatose 6-phosphate <=> D-Tagatose 1,6-bisphosphate. ITP + D-Tagatose 6-phosphate <=> IDP + D-Tagatose 1,6-bisphosphate (R03239, EC 2.7.1.11). Catalysed by 6-phosphofructokinase 1: pfkA.
* myo-Inositol 4-phosphate <=> myo-Inositol. myo-Inositol 4-phosphate + H2O <=> myo-Inositol + Orthophosphate (R01186, EC 3.1.3.25). Catalysed by myo-inositol-1(or 4)-monophosphatase: E0W69_013700, E0W69_016630.
* D-myo-Inositol 1,4,5-trisphosphate <=> 1D-myo-Inositol 1,3,4,5-tetrakisphosphate. 1D-myo-Inositol 1,3,4,5-tetrakisphosphate + H2O <=> D-myo-Inositol 1,4,5-trisphosphate + Orthophosphate (R03434, EC 3.1.3.62). Catalysed by multiple inositol-polyphosphate phosphatase / 2,3-bisphosphoglycerate 3-phosphatase: E0W69_013465.
* Agmatine <=> N-Carbamoylputrescine. Agmatine + H2O <=> N-Carbamoylputrescine + Ammonia (R01416, EC 3.5.3.12). Catalysed by agmatine deiminase: E0W69_010095.
* N-Carbamoylputrescine <=> Putrescine. N-Carbamoylputrescine + H2O <=> Putrescine + CO2 + Ammonia (R01152, EC 3.5.1.53). Catalysed by N-carbamoylputrescine amidase: E0W69_010100.
* L-Noradrenaline <=> 3,4-Dihydroxymandelaldehyde. L-Noradrenaline + H2O + Oxygen <=> 3,4-Dihydroxymandelaldehyde + Ammonia + Hydrogen peroxide (R02532, EC 1.4.3.4). Catalysed by monoamine oxidase: E0W69_012965.
* 3,4-Dihydroxymandelaldehyde <=> L-Adrenaline. L-Adrenaline + H2O + Oxygen <=> 3,4-Dihydroxymandelaldehyde + Methylamine + Hydrogen peroxide (R02919, EC 1.4.3.4). Catalysed by monoamine oxidase: E0W69_012965.
* L-Metanephrine <=> 3-Methoxy-4-hydroxyphenylglycolaldehyde. L-Metanephrine + H2O + Oxygen <=> 3-Methoxy-4-hydroxyphenylglycolaldehyde + Hydrogen peroxide + Methylamine (R04894, EC 1.4.3.4). Catalysed by monoamine oxidase: E0W69_012965.
* 3,4-Dihydroxymandelaldehyde <=> 3,4-Dihydroxyphenylethyleneglycol. 3,4-Dihydroxyphenylethyleneglycol + NAD+ <=> 3,4-Dihydroxymandelaldehyde + NADH + H+ (R04880, EC 1.1.1.1). Catalysed by alcohol dehydrogenase, propanol-preferring: adhP.
* L-Normetanephrine <=> 3-Methoxy-4-hydroxyphenylglycolaldehyde. L-Normetanephrine + H2O + Oxygen <=> 3-Methoxy-4-hydroxyphenylglycolaldehyde + Ammonia + Hydrogen peroxide (R04893, EC 1.4.3.4). Catalysed by monoamine oxidase: E0W69_012965.
* L-Glutamate 5-semialdehyde <=> L-Glutamate. L-Glutamate 5-semialdehyde + NAD+ + H2O <=> L-Glutamate + NADH + H+ (R00245, EC 1.2.1.88). Catalysed by 1-pyrroline-5-carboxylate dehydrogenase: pruA.
* 3'-Phosphoadenylyl sulfate <=> Adenylyl sulfate. 3'-Phosphoadenylyl sulfate + H2O <=> Adenylyl sulfate + Orthophosphate (R00508, EC 3.1.3.7). Catalysed by bifunctional oligoribonuclease and PAP phosphatase NrnA: E0W69_007245.
* D-Galactose <=> D-Tagatose (R13545, EC 5.3.1.4). Catalysed by L-arabinose isomerase: araA.
* UDP-L-arabinose <=> UDP-L-arabinofuranose (R09009, EC 5.4.99.9). Catalysed by UDP-galactopyranose mutase: glf.
* Arabinan <=> L-Arabinose. Arabinan + H2O <=> Arabinan + L-Arabinose (R01762, EC 3.2.1.55). Catalysed by alpha-L-arabinofuranosidase: E0W69_008250, E0W69_008255, E0W69_010755.
* Lactose <=> alpha-D-Glucose + D-Galactose. Lactose + H2O <=> alpha-D-Glucose + D-Galactose (R01678, EC 3.2.1.23). Catalysed by beta-galactosidase: E0W69_007965, E0W69_008070, E0W69_008080, E0W69_010690, E0W69_010835, E0W69_014585, E0W69_016305.
* Raffinose <=> Sucrose. Raffinose + H2O <=> D-Galactose + Sucrose (R01103, EC 3.2.1.22). Catalysed by alpha-galactosidase: E0W69_014595.
* Melibiose <=> D-Glucose. Melibiose + H2O <=> D-Galactose + D-Glucose (R01101, EC 3.2.1.22). Catalysed by alpha-galactosidase: E0W69_014595.
* D-Gal alpha 1->6D-Gal alpha 1->6D-Glucose <=> D-Galactose. D-Gal alpha 1->6D-Gal alpha 1->6D-Glucose + H2O <=> D-Galactose + Melibiose (R05549, EC 3.2.1.22). Catalysed by alpha-galactosidase: E0W69_014595.
* Raffinose <=> Stachyose. Stachyose + H2O <=> Raffinose + D-Galactose (R03634, EC 3.2.1.22). Catalysed by alpha-galactosidase: E0W69_014595.
* sn-Glycerol 3-phosphate <=> Glycerone phosphate. sn-Glycerol 3-phosphate + NAD+ <=> Glycerone phosphate + NADH + H+ (R00842, EC 1.1.1.94). Catalysed by glycerol-3-phosphate dehydrogenase (NAD(P)+): E0W69_011090.
* sn-Glycerol 3-phosphate <=> Glycerone phosphate. sn-Glycerol 3-phosphate + NADP+ <=> Glycerone phosphate + NADPH + H+ (R00844, EC 1.1.1.94). Catalysed by glycerol-3-phosphate dehydrogenase (NAD(P)+): E0W69_011090.
* sn-Glycerol 3-phosphate <=> Glycerol. ATP + Glycerol <=> ADP + sn-Glycerol 3-phosphate (R00847, EC 2.7.1.30). Catalysed by glycerol kinase: glpK (E0W69_018060).
